Biotin metabolism in Mus musculus
Subsystem of Post-synaptic neuron GSMM (SchroederLabWSU/ecMMU1868-TPS), a genome-scale metabolic model of Mus musculus. It holds 12 reactions and 2 genes.

- Biocytin [nucleus] + Water [nucleus] + 42.9558 prot_A0A0R4J131 [cytoplasm] → Biotin [nucleus] + L-Lysine [nucleus]. Biotinidase (biotin), nuclear (EC 3.5.1.12), encoded by Btd. MetaNetX MNXR96331.
- Biocytin [extracellular] + Water [extracellular] + 42.9558 prot_A0A0R4J131 [cytoplasm] → Biotin [extracellular] + L-Lysine [extracellular]. Biotinidase (biotin), extracellular (EC 3.5.1.12), encoded by Btd. MetaNetX MNXR96331.
- Apocarboxlase (No Lys Residue) + L-Lysine + 0.910841 prot_standard → Apoc-Lysine + Water + Proton in the cytoplasm. Apocarboxylase formation, no gene assigned. MetaNetX MNXR95887.
- Apoc-Lysine + Biotinyl-5-Adenosine-5'-Monophosphate + 5.85846e-05 prot_A0A2I3BPG4 → Adenosine Monophosphate + Holocarboxylase (Biotin Covalent Bound To Lys Residue Of Apoc) + Proton in the cytoplasm. Holocarboxylase synthestase (biotin protein ligase), encoded by Hlcs. MetaNetX MNXR138145.
- Holocarboxylase (Biotin Covalent Bound To Lys Residue Of Apoc) + Water + 0.910841 prot_standard → Apocarboxlase (No Lys Residue) + Biocytin in the cytoplasm. Proteolysis of apoC-Lys-btn, no gene assigned. MetaNetX MNXR95888.
- Biocytin + Water + 42.9558 prot_A0A0R4J131 → Biotin + L-Lysine in the cytoplasm. Biotinidase (biotin) (EC 3.5.1.12), encoded by Btd. MetaNetX MNXR96331.
- Adenosine Triphosphate + Biotin + Proton + 5.85846e-05 prot_A0A2I3BPG4 → Biotinyl-5-Adenosine-5'-Monophosphate + Diphosphate in the cytoplasm. Biotin acetyl CoA carboxylase ligase (EC 6.2.1.11, 6.3.4.10, 6.3.4.11, 6.3.4.15, 6.3.4.9), encoded by Hlcs. MetaNetX MNXR138107.
- Apocarboxlase (No Lys Residue) [mitochondrion] + L-Lysine [mitochondrion] + 0.910841 prot_standard [cytoplasm] → Apoc-Lysine [mitochondrion] + Water [mitochondrion] + Proton [mitochondrion]. Apocarboxylase formation, mitochondrial, no gene assigned. MetaNetX MNXR95887.
- Apoc-Lysine [mitochondrion] + Biotinyl-5-Adenosine-5'-Monophosphate [mitochondrion] + 5.85846e-05 prot_A0A2I3BPG4 [cytoplasm] → Adenosine Monophosphate [mitochondrion] + Holocarboxylase (Biotin Covalent Bound To Lys Residue Of Apoc) [mitochondrion] + Proton [mitochondrion]. Holocarboxylase synthestase (biotin protein ligase), mitochondrial, encoded by Hlcs. MetaNetX MNXR138145.
- Holocarboxylase (Biotin Covalent Bound To Lys Residue Of Apoc) [mitochondrion] + Water [mitochondrion] + 0.910841 prot_standard [cytoplasm] → Apocarboxlase (No Lys Residue) [mitochondrion] + Biocytin [mitochondrion]. Proteolysis of apoC-Lys-btn, mitochondrial, no gene assigned. MetaNetX MNXR95888.
- Biocytin [mitochondrion] + Water [mitochondrion] + 42.9558 prot_A0A0R4J131 [cytoplasm] → Biotin [mitochondrion] + L-Lysine [mitochondrion]. Biotinidase (biotin), mitochondrial (EC 3.5.1.12), encoded by Btd. MetaNetX MNXR96331.
- Adenosine Triphosphate [mitochondrion] + Biotin [mitochondrion] + Proton [mitochondrion] + 5.85846e-05 prot_A0A2I3BPG4 [cytoplasm] → Biotinyl-5-Adenosine-5'-Monophosphate [mitochondrion] + Diphosphate [mitochondrion]. Biotin-[acetyl-CoA-carboxylase] ligase, mitochondrial (EC 6.2.1.11, 6.3.4.10, 6.3.4.11, 6.3.4.15, 6.3.4.9), encoded by Hlcs. MetaNetX MNXR138107.

Genes: Hlcs, Btd